allantoin degradation to ureidoglycolate II (ammonia producing) in an organism or community that the file does not name
Subsystem of GCA_003086375-draft (mjrimon/Sulfolobus-panGEM), a genome-scale metabolic model of an organism or community that the file does not name. It holds 3 reactions and 1 gene.

reaction | equation | compartment | EC | gene rule | PMID
Allantoin amidohydrolase | H2O + Allantoin => Allantoate | cytosol | 3.5.2.5 | PVU70216.1 | -
Allantoin amidohydrolase | H2O + (R)-Allantoin => Allantoate | cytosol | 3.5.2.5 | PVU70216.1 | -
(S)(+)-Allantoin amidohydrolase | H2O + (S)-(+)-allantoin => Allantoate | cytosol | 3.5.2.5 | PVU70216.1 | -